Benzoate degradation in Limosilactobacillus fermentum
Subsystem of Lactobacillus fermentum 28-3-CHN (Tjmoutinho/Lactobacillus), a genome-scale metabolic model of Limosilactobacillus fermentum. It holds 3 reactions and 2 genes.
The model file names no subsystems; reactions are grouped by the subsystem or pathway that their identifiers have in BiGG, VMH, KEGG or MetaCyc, so a group may be only a fragment of its pathway.

- NADP + (S)-3-Hydroxybutyryl-CoA ⇌ NADPH + H+ + Acetoacetyl-CoA in the cytosol. (S)-3-Hydroxybutanoyl-CoA:NADP+ oxidoreductase (EC 1.1.1.157), encoded by 575599_._3_._peg_._113 or 575599_._3_._peg_._113.
- H+ + 4-Carboxymuconolactone → CO2 + 3-oxoadipate-enol-lactone in the cytosol. 4-Carboxymuconolactone carboxy-lyase (EC 4.1.1.44), encoded by 575599_._3_._peg_._1045.
- H2O + NADP + CO2 + Quinol → NADPH + O2 + 2 H+ + 4-Hydroxybenzoate in the cytosol. 4-hydroxybenzoate,NADPH:oxygen oxidoreductase (1-hydroxylating, decarboxylating) (EC 1.14.13.64), no gene assigned.